Glutathione metabolism in an organism or community that the file does not name
Subsystem of BiGG (Jingyi-Cai/OptME), a genome-scale metabolic model of an organism or community that the file does not name. It holds 17 reactions.
The model file names no subsystems; reactions are grouped by the subsystem or pathway that their identifiers have in BiGG, VMH, KEGG or MetaCyc, so a group may be only a fragment of its pathway.

1. Glutathione peroxidase, EC 1.11.1.9
   2 Reduced glutathione + Hydrogen peroxide → Oxidized glutathione + 2 H2O  (extracellular space)

2. Glutathione peridoxase
   2 Reduced glutathione + Hydrogen peroxide → Oxidized glutathione + 2 H2O  (peroxisome)

3. (5-L-Glutamyl)-L-amino-acid 5-glutamyltransferase (cyclizing) Glutathione metabolism EC:2.3.2.4
   Gamma-L-Glutamyl-L-cysteine → 5-Oxoproline + L-Cysteine  (cytosol)

4. 5-Oxoproline amidohydrolase (ATP-hydrolysing) (ir), EC 3.5.2.9
   5-Oxoproline + ATP + 2 H2O → ADP + L-Glutamate + H+ + Phosphate  (cytosol)

5. Glutathione hydralase (periplasmic), EC 3.4.19, 3.4.19.13
   Reduced glutathione + H2O → Cys Gly + L-Glutamate  (cytosol)

6. Alanyl aminopeptidase (cys-gly) (e), EC 3.4.11.1, 3.4.11.2, 3.4.11.23
   Cys Gly + H2O → L-Cysteine + Glycine  (extracellular space)

7. Gamma-glutamylcyclotransferase
   5 L Glutamyl L alanine [extracellular space] → 5-Oxoproline [cytosol] + L-Alanine [cytosol]

8. G-glutamyltransferase (e)
   L-Alanine [cytosol] + Reduced glutathione [cytosol] → Cys Gly [extracellular space] + 5 L Glutamyl L alanine [extracellular space]

9. Glutathione-disulfide reductase, EC 1.8.1.7
   Oxidized glutathione + H+ + NADH ⇌ 2 Reduced glutathione + NAD+  (cytosol)

10. AMP,sulfite:glutathione-disulfide oxidoreductase (adenosine-5'-phosphosulfate-forming), cytosol, EC 1.8.4.9
   Adenosine 5'-phosphosulfate + 2 Reduced glutathione → AMP + Oxidized glutathione + H+ + Sulfite  (cytosol)

11. Glutathione peridoxase, EC 1.11.1.9
   2 Reduced glutathione + Hydrogen peroxide → Oxidized glutathione + 2 H2O  (cytosol)

12. Glutathione transport into mitochondria
   ATP [cytosol] + Reduced glutathione [cytosol] + H2O [cytosol] → ADP [cytosol] + Reduced glutathione [mitochondrion] + H+ [cytosol] + Phosphate [cytosol]

13. Glutathione-disulfide reductase, mitochondria, EC 1.8.1.7
   Oxidized glutathione + H+ + NADH ⇌ 2 Reduced glutathione + NAD+  (mitochondrion)

14. AMP,sulfite:glutathione-disulfide oxidoreductase (adenosine-5'-phosphosulfate-forming), mitochondria, EC 1.8.4.9
   AMP + Oxidized glutathione + H+ + Sulfite ⇌ Adenosine 5'-phosphosulfate + 2 Reduced glutathione  (mitochondrion)

15. Glutathione peroxidase  mitochondria, EC 1.11.1.9
   2 Reduced glutathione + Hydrogen peroxide → Oxidized glutathione + 2 H2O  (mitochondrion)

16. AMP,sulfite:glutathione-disulfide oxidoreductase (adenosine-5'-phosphosulfate-forming), chloroplast, EC 1.8.4.9
   Adenosine 5'-phosphosulfate + 2 Reduced glutathione → AMP + Oxidized glutathione + H+ + Sulfite  (chloroplast)

17. Glutathione:protein-disulfide oxidoreductase, EC 1.8.4.2
   Oxidized glutathione + Protein dithiol ⇌ 2 Reduced glutathione + Protein disulfide  (chloroplast)